Path2Models BMID000000142221: One carbon pool by folate
Organism: Corynebacterium pseudotuberculosis (strain 1002)
25 reactions and 14 genes.
The model assigns no subsystems; reactions are grouped by the KEGG pathway of their KEGG reaction, so a group may be only a fragment of its pathway. Arrows are two-way because the pipeline did not curate directions.

reaction | equation | compartment | EC | gene rule | PMID
MNXR16754_i: 5,10-methylenetetrahydrofolate,NADPH:dUMP C-methyltransferase | H(+) + (6R)-5,10-methylenetetrahydrofolate + dUMP + NADPH ⇌ dTMP + NADP(+) + (6S)-5,6,7,8-tetrahydrofolate | intracellular | 2.1.1.148 | Cp1002_1264 | -
MNXR5095_i: 5,10-Methylenetetrahydrofolate:dUMP C-methyltransferase | (6R)-5,10-methylenetetrahydrofolate + dUMP ⇌ dTMP + dihydrofolate(2-) | intracellular | 2.1.1.45 | Cp1002_0632 | -
MNXR14705_i: 5,6,7,8-tetrahydrofolate:NAD+ oxidoreductase | H(+) + NADH(2-) + dihydrofolate(2-) ⇌ (6S)-5,6,7,8-tetrahydrofolate + NAD(+) | intracellular | 1.5.1.3 | Cp1002_0631 | -
MNXR14999_i: dihydrofolate:NAD+ oxidoreductase | H(+) + NADH(2-) + folate ⇌ dihydrofolate(2-) + NAD(+) | intracellular | 1.5.1.3 | Cp1002_0631 | -
MNXR1561_i: 5,6,7,8-tetrahydrofolate:NADP+ oxidoreductase | H(+) + dihydrofolate(2-) + NADPH ⇌ NADP(+) + (6S)-5,6,7,8-tetrahydrofolate | intracellular | 1.5.1.3 | Cp1002_0631 | -
MNXR2269_i: dihydrofolate:NADP+ oxidoreductase | H(+) + NADPH + folate ⇌ dihydrofolate(2-) + NADP(+) | intracellular | 1.5.1.3 | Cp1002_0631 | -
MNXR3645_i: 5-methyltetrahydrofolate:NADP+ oxidoreductase | H(+) + (6R)-5,10-methylenetetrahydrofolate + NADPH ⇌ 5-methyltetrahydrofolate(2-) + NADP(+) | intracellular | 1.5.1.20, 1.7.99.5 | Cp1002_1405 | -
MNXR3495_i: 5-Methyltetrahydrofolate:L-homocysteine S-methyltransferase | L-methionine zwitterion + (6S)-5,6,7,8-tetrahydrofolate ⇌ homocysteine zwitterion + 5-methyltetrahydrofolate(2-) | intracellular | 2.1.1.13, 2.1.1.14 | Cp1002_1047 | -
MNXR3644_i: 5-methyltetrahydrofolate:NAD+ oxidoreductase | H(+) + NADH(2-) + (6R)-5,10-methylenetetrahydrofolate ⇌ 5-methyltetrahydrofolate(2-) + NAD(+) | intracellular | 1.5.1.20 | Cp1002_1405 | -
MNXR8683_i: 5-methyltetrahydrofolate:ferredoxin oxidoreductase | 2 H(+) + 2 reduced ferredoxin + (6R)-5,10-methylenetetrahydrofolate ⇌ 2 oxidized ferredoxin + 5-methyltetrahydrofolate(2-) | intracellular | 1.5.7.1 | Cp1002_1405 | -
MNXR14706_i: 5,6,7,8-tetrahydrofolate:NAD+ oxidoreductase | 2 H(+) + 2 NADH(2-) + folate ⇌ (6S)-5,6,7,8-tetrahydrofolate + 2 NAD(+) | intracellular | 1.5.1.3 | Cp1002_0631 | -
MNXR3643_i: 5,10-methylenetetrahydrofolate:NAD+ oxidoreductase | (6R)-5,10-methylenetetrahydrofolate + NAD(+) ⇌ NADH(2-) + (6R)-5,10-methenyltetrahydrofolate | intracellular | 1.5.1.15, 1.5.1.5 | Cp1002_0445 | -
MNXR15637_i: R04326 | H2O + N(1)-(5-phospho-D-ribosyl)glycinamide(1-) + (6R)-5,10-methenyltetrahydrofolate ⇌ 2 H(+) + N(2)-formyl-N(1)-(5-phospho-D-ribosyl)glycinamide(2-) + (6S)-5,6,7,8-tetrahydrofolate | intracellular | 2.1.2.2 | Cp1002_0645 or Cp1002_1836 | -
MNXR2551_i: 10-Formyltetrahydrofolate:5'-phosphoribosylglycinamide formyltransferase | H(+) + N(2)-formyl-N(1)-(5-phospho-D-ribosyl)glycinamide(2-) + (6S)-5,6,7,8-tetrahydrofolate ⇌ 10-formyltetrahydrofolate(2-) + N(1)-(5-phospho-D-ribosyl)glycinamide(1-) | intracellular | 2.1.2.2 | Cp1002_0645 or Cp1002_1836 or Cp1002_0646 or Cp1002_1041 | -
MNXR588_i: 10-Formyltetrahydrofolate:5'-phosphoribosyl-5-amino-4-imidazolecarboxamide formyltransferase | 10-formyltetrahydrofolate(2-) + 5-amino-1-(5-phospho-D-ribosyl)imidazole-4-carboxamide(2-) ⇌ 5-formamido-1-(5-phospho-D-ribosyl)imidazole-4-carboxamide(2-) + (6S)-5,6,7,8-tetrahydrofolate | intracellular | 2.1.2.3 | Cp1002_0646 or Cp1002_0645 or Cp1002_1041 or Cp1002_1836 | -
MNXR2619_i: 5,10-Methylenetetrahydrofolate:glycine hydroxymethyltransferase | (6R)-5,10-methylenetetrahydrofolate + H2O + glycine ⇌ L-serine + (6S)-5,6,7,8-tetrahydrofolate | intracellular | 2.1.2.1 | Cp1002_0728 or Cp1002_1437 | -
MNXR55550_i: S-aminomethyldihydrolipoylprotein:(6S)-tetrahydrofolate aminomethyltransferase (ammonia-forming) | NH4(+) + dihydrolipoylprotein + (6R)-5,10-methylenetetrahydrofolate ⇌ (6S)-5,6,7,8-tetrahydrofolate + S(8)-aminomethyldihydrolipoylprotein | intracellular | 2.1.2.10 | Cp1002_1437 or Cp1002_0728 | -
MNXR55425_i: 10-Formyltetrahydrofolate:L-methionyl-tRNA N-formyltransferase | (6S)-5,6,7,8-tetrahydrofolate + N-formylmethionyl-tRNA(fMet) ⇌ 10-formyltetrahydrofolate(2-) + Met-tRNA(Met) | intracellular | 2.1.2.9 | Cp1002_1118 | -
MNXR3641_i: 5,10-Methenyltetrahydrofolate 5-hydrolase (decyclizing) | H2O + (6R)-5,10-methenyltetrahydrofolate ⇌ H(+) + 10-formyltetrahydrofolate(2-) | intracellular | 3.5.4.9, 6.3.4.3 | Cp1002_0445 | -
MNXR2319_i: Formate:tetrahydrofolate ligase (ADP-forming) | ATP + formate + (6S)-5,6,7,8-tetrahydrofolate ⇌ 10-formyltetrahydrofolate(2-) + ADP + phosphate | intracellular | 3.5.4.9, 6.3.4.3 | Cp1002_1041 or Cp1002_0645 or Cp1002_0646 or Cp1002_1836 | -
MNXR14707_i: 5,6,7,8-tetrahydrofolate:NADP+ oxidoreductase | 2 H(+) + 2 NADPH + folate ⇌ 2 NADP(+) + (6S)-5,6,7,8-tetrahydrofolate | intracellular | 1.5.1.3 | Cp1002_0631 | -
MNXR3642_i: 5,10-methylenetetrahydrofolate:NADP+ oxidoreductase | (6R)-5,10-methylenetetrahydrofolate + NADP(+) ⇌ (6R)-5,10-methenyltetrahydrofolate + NADPH | intracellular | 1.5.1.5 | Cp1002_0445 | -
MNXR55443_i: 5-Formyltetrahydrofolate cyclo-ligase (ADP-forming) | H(+) + ATP + 5-Formyltetrahydrofolate ⇌ H(+) + (6R)-5,10-methenyltetrahydrofolate + ADP + phosphate | intracellular | 6.3.3.2 | Cp1002_0667 | -
MNXR55428_i: S-Aminomethyldihydrolipoylprotein:(6S)-tetrahydrofolate aminomethyltransferase (ammonia-forming) | H2O + (6R)-5,10-methenyltetrahydrofolate ⇌ H(+) + 5-Formyltetrahydrofolate | intracellular | 2.1.2.10 | Cp1002_1437 | -
MNXR14750_i: 5,10-Methylenetetrahydrofolate:D-alanine 2-hydroxymethyltransferase | D-alanine zwitterion + (6R)-5,10-methylenetetrahydrofolate + H2O ⇌ 2-methylserine zwitterion + (6S)-5,6,7,8-tetrahydrofolate | intracellular | 2.1.2.7 | Cp1002_0728 or Cp1002_1437 | -

Genes: Cp1002_0645, Cp1002_1836, Cp1002_0646, Cp1002_1041, Cp1002_1264, Cp1002_0632, Cp1002_0728, Cp1002_1437, Cp1002_1047, Cp1002_0631, Cp1002_1405, Cp1002_0445, Cp1002_0667, Cp1002_1118